# 2-Oxocarboxylic acid metabolism - Hungateiclostridiaceae bacterium KB18
KEGG pathway ruk01210
Organism: Hungateiclostridiaceae bacterium KB18 (Prokaryotes > Bacteria > Clostridia > unclassified Oscillospiraceae)
Projected from a reference pathway through KEGG orthologs, so not all of it need apply to this organism.
Class: Pathway map

## Valine/isoleucine biosynthesis, pyruvate => valine / 2-oxobutanoate => isoleucine (module M00019, complete in this genome)
Step 1: Pyruvate => (S)-2-Acetolactate. (S)-2-Acetolactate + CO2 <=> 2 Pyruvate (R00226, EC 2.2.1.6). Catalysed by acetolactate synthase I/II/III large subunit: A4V00_04395, A4V00_18180; acetolactate synthase I/III small subunit: A4V00_04400, A4V00_18185.
Step 2: (S)-2-Acetolactate <=> 3-Hydroxy-3-methyl-2-oxobutanoic acid (R05071, EC 1.1.1.86). Catalysed by ketol-acid reductoisomerase: A4V00_04410.
Step 3: 3-Hydroxy-3-methyl-2-oxobutanoic acid => (R)-2,3-Dihydroxy-3-methylbutanoate. (R)-2,3-Dihydroxy-3-methylbutanoate + NADP+ <=> 3-Hydroxy-3-methyl-2-oxobutanoic acid + NADPH + H+ (R04440, EC 1.1.1.86). Catalysed by ketol-acid reductoisomerase: A4V00_04410.
Alternative to steps 2-3: (S)-2-Acetolactate => (R)-2,3-Dihydroxy-3-methylbutanoate. (R)-2,3-Dihydroxy-3-methylbutanoate + NADP+ <=> (S)-2-Acetolactate + NADPH + H+ (R04439, EC 1.1.1.86). Catalysed by ketol-acid reductoisomerase: A4V00_04410.
Step 4: (R)-2,3-Dihydroxy-3-methylbutanoate => 3-Methyl-2-oxobutanoic acid. (R)-2,3-Dihydroxy-3-methylbutanoate <=> 3-Methyl-2-oxobutanoic acid + H2O (R04441, EC 4.2.1.9). Catalysed by dihydroxy-acid dehydratase: A4V00_04425, A4V00_06885.
Step 5: 3-Methyl-2-oxobutanoic acid <=> L-Valine. L-Valine + 2-Oxoglutarate <=> 3-Methyl-2-oxobutanoic acid + L-Glutamate (R01214, EC 2.6.1.42). Catalysed by branched-chain amino acid aminotransferase: A4V00_06390.
Step 6: New starting compound: 2-Oxobutanoate => (S)-2-Aceto-2-hydroxybutanoate. Pyruvate + 2-Oxobutanoate <=> (S)-2-Aceto-2-hydroxybutanoate + CO2 (R08648, EC 2.2.1.6). Catalysed by acetolactate synthase I/II/III large subunit: A4V00_04395, A4V00_18180; acetolactate synthase I/III small subunit: A4V00_04400, A4V00_18185.
Step 7: (S)-2-Aceto-2-hydroxybutanoate <=> (R)-3-Hydroxy-3-methyl-2-oxopentanoate (R05069, EC 1.1.1.86). Catalysed by ketol-acid reductoisomerase: A4V00_04410.
Step 8: (R)-3-Hydroxy-3-methyl-2-oxopentanoate => (R)-2,3-Dihydroxy-3-methylpentanoate. (R)-2,3-Dihydroxy-3-methylpentanoate + NADP+ <=> (R)-3-Hydroxy-3-methyl-2-oxopentanoate + NADPH + H+ (R05068, EC 1.1.1.86). Catalysed by ketol-acid reductoisomerase: A4V00_04410.
Step 9: (R)-2,3-Dihydroxy-3-methylpentanoate => (S)-3-Methyl-2-oxopentanoic acid. (R)-2,3-Dihydroxy-3-methylpentanoate <=> (S)-3-Methyl-2-oxopentanoic acid + H2O (R05070, EC 4.2.1.9). Catalysed by dihydroxy-acid dehydratase: A4V00_04425, A4V00_06885.
Step 10: (S)-3-Methyl-2-oxopentanoic acid <=> L-Isoleucine. L-Isoleucine + 2-Oxoglutarate <=> (S)-3-Methyl-2-oxopentanoic acid + L-Glutamate (R02199, EC 2.6.1.42). Catalysed by branched-chain amino acid aminotransferase: A4V00_06390.

## Citrate cycle, first carbon oxidation, oxaloacetate => 2-oxoglutarate (module M00010, complete in this genome)
Step 1: Oxaloacetate + Acetyl-CoA => Citrate. Citrate + CoA <=> Acetyl-CoA + H2O + Oxaloacetate (R00351, EC 2.3.3.1). Catalysed by citrate synthase: A4V00_07375, A4V00_14600.
Step 2: Citrate => Isocitrate. Citrate <=> cis-Aconitate + H2O (R01325, EC 4.2.1.3). Catalysed by aconitate hydratase: A4V00_04025. Then: Isocitrate <=> cis-Aconitate + H2O (R01900, EC 4.2.1.3). Catalysed by aconitate hydratase: A4V00_04025. Alternatively: Citrate <=> Isocitrate (R01324, EC 4.2.1.3). Catalysed by aconitate hydratase: A4V00_04025.
Step 3: Isocitrate => 2-Oxoglutarate. Isocitrate + NADP+ <=> Oxalosuccinate + NADPH + H+ (R01899, EC 1.1.1.42). Catalysed by isocitrate dehydrogenase: A4V00_04030. Then: Oxalosuccinate <=> 2-Oxoglutarate + CO2 (R00268, EC 1.1.1.42). Catalysed by isocitrate dehydrogenase: A4V00_04030. Alternatively: Isocitrate + NADP+ <=> 2-Oxoglutarate + CO2 + NADPH + H+ (R00267, EC 1.1.1.42). Catalysed by isocitrate dehydrogenase: A4V00_04030.

## Ornithine biosynthesis, glutamate => ornithine (module M00028, complete in this genome)
Step 1: L-Glutamate => N-Acetyl-L-glutamate. Acetyl-CoA + L-Glutamate <=> CoA + N-Acetyl-L-glutamate (R00259, EC 2.3.1.1). Catalysed by glutamate N-acetyltransferase / amino-acid N-acetyltransferase: A4V00_00545.
Step 2: N-Acetyl-L-glutamate => N-Acetyl-L-glutamate 5-phosphate. ATP + N-Acetyl-L-glutamate <=> ADP + N-Acetyl-L-glutamate 5-phosphate (R02649, EC 2.7.2.8). Catalysed by acetylglutamate kinase: A4V00_00535.
Step 3: N-Acetyl-L-glutamate 5-phosphate => N-Acetyl-L-glutamate 5-semialdehyde. N-Acetyl-L-glutamate 5-semialdehyde + Orthophosphate + NADP+ <=> N-Acetyl-L-glutamate 5-phosphate + NADPH + H+ (R03443, EC 1.2.1.38). Catalysed by N-acetyl-gamma-glutamyl-phosphate reductase: A4V00_00550.
Step 4: N-Acetyl-L-glutamate 5-semialdehyde => N-Acetylornithine. N-Acetylornithine + 2-Oxoglutarate <=> N-Acetyl-L-glutamate 5-semialdehyde + L-Glutamate (R02283, EC 2.6.1.11). Catalysed by acetylornithine/N-succinyldiaminopimelate aminotransferase: A4V00_00530.
Step 5: N-Acetylornithine => L-Ornithine. N-Acetylornithine + L-Glutamate <=> L-Ornithine + N-Acetyl-L-glutamate (R02282, EC 2.3.1.35). Catalysed by glutamate N-acetyltransferase / amino-acid N-acetyltransferase: A4V00_00545.

## Leucine biosynthesis, 2-oxoisovalerate => 2-oxoisocaproate (module M00432, complete in this genome)
Step 1: 3-Methyl-2-oxobutanoic acid + Acetyl-CoA => alpha-Isopropylmalate. alpha-Isopropylmalate + CoA <=> Acetyl-CoA + 3-Methyl-2-oxobutanoic acid + H2O (R01213, EC 2.3.3.13). Catalysed by 2-isopropylmalate synthase: A4V00_07360.
Step 2: alpha-Isopropylmalate => (2R,3S)-3-Isopropylmalate. alpha-Isopropylmalate <=> 2-Isopropylmaleate + H2O (R03968, EC 4.2.1.33). Catalysed by 3-isopropylmalate/(R)-2-methylmalate dehydratase large subunit: A4V00_11975; 3-isopropylmalate/(R)-2-methylmalate dehydratase small subunit: A4V00_11955. Then: (2R,3S)-3-Isopropylmalate <=> 2-Isopropylmaleate + H2O (R04001, EC 4.2.1.33). Catalysed by 3-isopropylmalate/(R)-2-methylmalate dehydratase large subunit: A4V00_11975; 3-isopropylmalate/(R)-2-methylmalate dehydratase small subunit: A4V00_11955.
Step 3: (2R,3S)-3-Isopropylmalate => 4-Methyl-2-oxopentanoate. (2R,3S)-3-Isopropylmalate + NAD+ <=> (2S)-2-Isopropyl-3-oxosuccinate + NADH + H+ (R04426, EC 1.1.1.85). Catalysed by 3-isopropylmalate dehydrogenase: A4V00_11800. Then: 4-Methyl-2-oxopentanoate + CO2 <=> (2S)-2-Isopropyl-3-oxosuccinate (R01652). Non-enzymatic.

## Ectoine biosynthesis, aspartate => ectoine (module M00033, partly present)
Step 1: L-Aspartate => 4-Phospho-L-aspartate. ATP + L-Aspartate <=> ADP + 4-Phospho-L-aspartate (R00480, EC 2.7.2.4). Catalysed by aspartate kinase: A4V00_02630.
Step 2: 4-Phospho-L-aspartate => L-Aspartate 4-semialdehyde. L-Aspartate 4-semialdehyde + Orthophosphate + NADP+ <=> 4-Phospho-L-aspartate + NADPH + H+ (R02291, EC 1.2.1.11). Catalysed by aspartate-semialdehyde dehydrogenase: A4V00_18015.
Step 3: L-Aspartate 4-semialdehyde => L-2,4-Diaminobutanoate. L-Glutamate + L-Aspartate 4-semialdehyde <=> 2-Oxoglutarate + L-2,4-Diaminobutanoate (R06977, EC 2.6.1.76). Catalysed by diaminobutyrate-2-oxoglutarate transaminase: A4V00_07000.
Step 4: L-2,4-Diaminobutanoate => N(gamma)-Acetyldiaminobutyrate. Reaction R06978. No gene is listed for this step.
Step 5: N(gamma)-Acetyldiaminobutyrate => Ectoine. Reaction R06979. No gene is listed for this step.

## Isoleucine biosynthesis, pyruvate => 2-oxobutanoate (module M00535, partly present)
Step 1: Pyruvate => (R)-2-Methylmalate. Reaction R07399. No gene is listed for this step.
Step 2: (R)-2-Methylmalate => 2-Methylmaleate. (R)-2-Methylmalate <=> 2-Methylmaleate + H2O (R03896, EC 4.2.1.35). Catalysed by 3-isopropylmalate/(R)-2-methylmalate dehydratase large subunit: A4V00_11975; 3-isopropylmalate/(R)-2-methylmalate dehydratase small subunit: A4V00_11955.
Step 3: 2-Methylmaleate => D-erythro-3-Methylmalate. 2-Methylmaleate + H2O <=> D-erythro-3-Methylmalate (R03898, EC 4.2.1.35). Catalysed by 3-isopropylmalate/(R)-2-methylmalate dehydratase large subunit: A4V00_11975; 3-isopropylmalate/(R)-2-methylmalate dehydratase small subunit: A4V00_11955.
Step 4: D-erythro-3-Methylmalate => 2-Oxobutanoate. 2-Oxobutanoate + CO2 + NADH + H+ <=> D-erythro-3-Methylmalate + NAD+ (R00994, EC 1.1.1.85). Catalysed by 3-isopropylmalate dehydrogenase: A4V00_11800.

## Further reactions
2-Oxoglutarate => Succinyl-CoA. 2 Reduced ferredoxin + Succinyl-CoA + CO2 + 2 H+ <=> 2 Oxidized ferredoxin + 2-Oxoglutarate + CoA (R01197, EC 1.2.7.11, 1.2.7.3). Catalysed by 2-oxoglutarate/2-oxoacid ferredoxin oxidoreductase subunit alpha: A4V00_02330; 2-oxoglutarate/2-oxoacid ferredoxin oxidoreductase subunit beta: A4V00_02325; 2-oxoglutarate ferredoxin oxidoreductase subunit delta: A4V00_02335; 2-oxoglutarate ferredoxin oxidoreductase subunit gamma: A4V00_02320.
2-Oxoadipate <=> L-2-Aminoadipate. L-2-Aminoadipate + 2-Oxoglutarate <=> 2-Oxoadipate + L-Glutamate (R01939, EC 2.6.1.39). Catalysed by 2-aminoadipate transaminase: A4V00_09795.
Pyruvate => Acetyl-CoA. 2 Reduced ferredoxin + Acetyl-CoA + CO2 + 2 H+ <=> 2 Oxidized ferredoxin + Pyruvate + CoA (R01196, EC 1.2.7.1, 1.2.7.11). Catalysed by 2-oxoglutarate/2-oxoacid ferredoxin oxidoreductase subunit alpha: A4V00_02330; 2-oxoglutarate/2-oxoacid ferredoxin oxidoreductase subunit beta: A4V00_02325; pyruvate-ferredoxin/flavodoxin oxidoreductase: A4V00_00605.
Pyruvate => Acetyl-CoA. Pyruvate + CoA + Oxidized flavodoxin <=> Acetyl-CoA + CO2 + Reduced flavodoxin (R10866, EC 1.2.8.1). Catalysed by pyruvate-ferredoxin/flavodoxin oxidoreductase: A4V00_00605.
2-Oxobutanoate <=> (S)-2-Aminobutanoate. (S)-2-Aminobutanoate + 2-Oxoglutarate <=> 2-Oxobutanoate + L-Glutamate (R10991, EC 2.6.1.42). Catalysed by branched-chain amino acid aminotransferase: A4V00_06390.
alpha-Isopropylmalate => (2R,3S)-3-Isopropylmalate. (2R,3S)-3-Isopropylmalate <=> alpha-Isopropylmalate (R10170, EC 4.2.1.33). Catalysed by 3-isopropylmalate/(R)-2-methylmalate dehydratase large subunit: A4V00_11975; 3-isopropylmalate/(R)-2-methylmalate dehydratase small subunit: A4V00_11955.
(2R,3S)-3-Isopropylmalate => 4-Methyl-2-oxopentanoate. (2R,3S)-3-Isopropylmalate + NAD+ <=> 4-Methyl-2-oxopentanoate + CO2 + NADH + H+ (R10052, EC 1.1.1.85). Catalysed by 3-isopropylmalate dehydrogenase: A4V00_11800.
4-Methyl-2-oxopentanoate <=> L-Leucine. L-Leucine + 2-Oxoglutarate <=> 4-Methyl-2-oxopentanoate + L-Glutamate (R01090, EC 2.6.1.42). Catalysed by branched-chain amino acid aminotransferase: A4V00_06390.
L-Alanine <=> Pyruvate. L-Alanine + Glyoxylate <=> Pyruvate + Glycine (R00369, EC 2.6.1.-). Catalysed by 2-aminoadipate transaminase: A4V00_09795.
2-(2'-Methylthio)ethylmalic acid <=> 3-(2'-Methylthio)ethylmalic acid (R08620, EC 4.2.1.170). Catalysed by 3-isopropylmalate/(R)-2-methylmalate dehydratase large subunit: A4V00_11975.
Links 2-Oxo-5-methylthiopentanoic acid and Homomethionine. 2-Oxo-5-methylthiopentanoic acid + L-Amino acid <=> Homomethionine + 2-Oxo acid (R08622, EC 2.6.1.-). Catalysed by branched-chain amino acid aminotransferase: A4V00_06390.
2-(3'-Methylthio)propylmalic acid <=> 3-(3'-Methylthio)propylmalic acid (R08624, EC 4.2.1.170). Catalysed by 3-isopropylmalate/(R)-2-methylmalate dehydratase large subunit: A4V00_11975.
Links 2-Oxo-6-methylthiohexanoic acid and Dihomomethionine. 2-Oxo-6-methylthiohexanoic acid + L-Amino acid <=> Dihomomethionine + 2-Oxo acid (R08626, EC 2.6.1.-). Catalysed by branched-chain amino acid aminotransferase: A4V00_06390.
2-(4'-Methylthio)butylmalic acid <=> 3-(4'-Methylthio)butylmalic acid (R08628, EC 4.2.1.170). Catalysed by 3-isopropylmalate/(R)-2-methylmalate dehydratase large subunit: A4V00_11975.
2-(5'-Methylthio)pentylmalic acid <=> 3-(5'-Methylthio)pentylmalic acid (R08634, EC 4.2.1.170). Catalysed by 3-isopropylmalate/(R)-2-methylmalate dehydratase large subunit: A4V00_11975.
2-(6'-Methylthio)hexylmalic acid <=> 3-(6'-Methylthio)hexylmalic acid (R08641, EC 4.2.1.170). Catalysed by 3-isopropylmalate/(R)-2-methylmalate dehydratase large subunit: A4V00_11975.
2-(7'-Methylthio)heptylmalic acid <=> 3-(7'-Methylthio)heptylmalic acid (R08645, EC 4.2.1.170). Catalysed by 3-isopropylmalate/(R)-2-methylmalate dehydratase large subunit: A4V00_11975.

## Modules complete in this genome
Valine/isoleucine biosynthesis, pyruvate => valine / 2-oxobutanoate => isoleucine (M00019)
Ornithine biosynthesis, glutamate => ornithine (M00028)
Citrate cycle, first carbon oxidation, oxaloacetate => 2-oxoglutarate (M00010)
Leucine biosynthesis, 2-oxoisovalerate => 2-oxoisocaproate (M00432)
Pyruvate oxidation, pyruvate => acetyl-CoA (M00307)
